Exchange and demand reactions in an organism or community that the file does not name
Subsystem of M_xanthus_model_V5 (BondonMickael/M_xanthus-E_coli-Predation), a genome-scale metabolic model of an organism or community that the file does not name. It holds 88 reactions.

Boundary reactions, extracellular space, both ways: Maltose; L-Histidine; Cd2+; Ferrichrome; Tetrathionate; L-Methionine S-oxide; BIOT; L-Methionine; Mg; Acetate; ARSENOBETAINE; Cbl; Cys-Gly; Fumarate; H2S; Sulfate; Pyridoxal; Spermidine; PPi; D-Mannitol; L-Proline; Glycerol-3-phosphate; Ornithine; Salicin; Phosphate; N-Acetyl-D-glucosamine; Pyruvate; Ethanol; Butyrate; L-Homoserine; Na+; Acetaldehyde; Molybdate; L-methionine R-oxide; Ursin; Sucrose; Dulcose; BET; L-Leucine; H2O; Sulfite; H2; L-Lysine; K+; Nitrous oxide; Cu2+; fe3; D-Fructose; GLUM; Gly-Cys; Ala-Ala; CO2; H+; Ca2+; Zn2+; Cl-; TRHL; L-Threonine; Heme; L-Glutamate; Fe-enterochlin; Mn2+; Maltohexaose; Enterobactin; Amylotriose; Arsenite; 4-Hydroxybenzoate; Butyro-betaine; D-Mannose; Chitobiose; Formate; D-Malate; Calomide; Methanol; Succinate; NH3; L-Isoleucine; Co2+; Acetoacetate; L-Valine; NO; O2; D-Lactate; H2S2O3; Palmitate.

Boundary reactions, extracellular space, closed by default: D-Glucose.

Boundary reactions, cytosol, leaves the system: glycogen(n-1); Biomass.